Vitamin B2 metabolism in Escherichia coli O104 H4 str Ec11 9450
Subsystem of AGORA2 Escherichia coli O104 H4 str Ec11 9450, a genome-scale metabolic model of Escherichia coli O104 H4 str Ec11 9450, version 2.01. It holds 14 reactions and 18 genes.

- D-ribulose 5-phosphate(2-) => 3,4-dihydroxy-2-butanone 4-phosphate + Formate + H+ in the cytosol. 3,4-Dihydroxy-2-butanone-4-phosphate synthase (EC 4.1.99.12), encoded by 1240758.3.2107_6.peg.
- 4-(1-D-Ribitylamino)-5-aminouracil + 3,4-dihydroxy-2-butanone 4-phosphate => 6,7-Dimethyl-8-(1-D-ribityl)lumazine + 2 H2O + phosphate in the cytosol. riboflavin synthase (EC 2.5.1.9), encoded by 1240758.3.4103_8.peg.
- 2 6,7-Dimethyl-8-(1-D-ribityl)lumazine => 4-(1-D-Ribitylamino)-5-aminouracil + Riboflavin in the cytosol. riboflavin synthase (EC 2.5.1.9), encoded by 1240758.3.449_10.peg.
- ATP + Riboflavin => ADP + FMN + H+ in the cytosol. Riboflavin Kinase (EC 2.7.1.26), encoded by 1240758.3.3696_19_17.peg.
- ATP + FMN + H+ => FAD + Diphosphate in the cytosol. FMN Adenylyltransferase (EC 2.7.7.2), encoded by 1240758.3.3696_19_17.peg.
- FMN + H+ + NADH => Reduced FMN + NAD+ in the cytosol. FMN reductase (EC 1.5.1.29), encoded by WP_001028096.1 or MO3_RS02755.
- 2,5-Diamino-6-(ribosylamino)-4-(3H)-pyrimidinone 5-phosphate + H2O + H+ => 5-Amino-6-(5-phosphoribosylamino)uracil + Ammonium in the cytosol. diaminohydroxyphosphoribosylaminopryrimidine deaminase (25drapp) (EC 3.5.4.26), encoded by 1240758.3.4102_2_5.peg.
- 5-Amino-6-(5-phosphoribosylamino)uracil + H+ + NADPH => 5-Amino-6-(5-phosphoribitylamino)uracil + NADP+ in the cytosol. 5-amino-6-(5-phosphoribosylamino)uracil reductase (EC 1.1.1.193), encoded by 1240758.3.4102_2_5.peg.
- 5-Amino-6-(5-phosphoribitylamino)uracil + H2O => 4-(1-D-Ribitylamino)-5-aminouracil + phosphate in the cytosol. pyrimidine phosphatase (EC 3.1.3.-), encoded by WP_001299673.1.
- 4 Fe2+ + 4 H+ + O2 => 4 Fe3+ + 2 H2O in the cytosol. Ferroxidase (EC 1.16.3.1), encoded by MO3_RS03390.
- GTP + 3 H2O => 2,5-Diamino-6-hydroxy-4-(5-phosphoribosylamino)-pyrimidine + Formate + 2 H+ + Diphosphate in the cytosol. GTP cyclohydrolase II (EC 3.5.4.25), encoded by 1240758.3.48.peg.
- 2,5-Diamino-6-hydroxy-4-(5-phosphoribosylamino)-pyrimidine + H2O + H+ => 5-Amino-6-(5-phosphoribosylamino)uracil + Ammonium in the cytosol. diaminohydroxyphosphoribosylaminopyrimidine deaminase (EC 3.5.4.26), encoded by (MO3_RS05460 and MO3_RS05460) or (WP_001295158.1 or MO3_RS15845).
- ATP + GTP => AMP + Guanosine 3-diphosphate 5-triphosphate + H+ in the cytosol. GTP diphosphokinase (EC 2.7.6.5), encoded by MO3_RS16355 or MO3_RS11615 or WP_000226815.1.
- H2O + NMN => phosphate + N-Ribosylnicotinamide in the cytosol. 5-Nucleotidase (dTMP) (EC 3.1.3.35, 3.1.3.5, 3.1.3.89), encoded by MO3_RS05120 or MO3_RS09320.

Genes: 1240758.3.4102_2_5.peg, 1240758.3.2107_6.peg, MO3_RS05460, WP_001295158.1, MO3_RS15845, MO3_RS03390, 1240758.3.3696_19_17.peg, WP_001028096.1, MO3_RS02755, 1240758.3.48.peg, MO3_RS16355, MO3_RS11615, WP_000226815.1, MO3_RS05120, MO3_RS09320, WP_001299673.1, 1240758.3.4103_8.peg, 1240758.3.449_10.peg